Organism: Saccharomyces cerevisiae
Category: Metabolic

## Reactions
1. Hydrogen Ion + Glycerone phosphate + NADPH => NADP + Glycerol 3-phosphate
2. (2E)-Hexadecenoyl-CoA + Glycerol 3-phosphate => Coenzyme A + 1-palmitoylglycerol 3-phosphate; catalysed by Glycerol-3-phosphate O-acyltransferase (GPT2, SCT1)
3. Palmityl-CoA + 1-palmitoylglycerol 3-phosphate => Coenzyme A + PA(10:0/20:1(11Z)); catalysed by oleoyl-CoA: lysophosphatidate acyltransferase (LOA1, ALE1, TGL4, SLC1, TGL5)
4. Transport: PA(10:0/20:1(11Z)) [Mitochondrial Outer Membrane] => PA(10:0/20:1(11Z)) [Inner Membrane]; transporter: Ups1/Mdm35p heterodimer (UPS1, MDM35)
5. Transport: PA(10:0/20:1(11Z)) [Endoplasmic Reticulum] => PA(10:0/20:1(11Z)) [Mitochondrial Outer Membrane]; transporter: ERMES COMPLEX (MMM1, MDM12, MDM10, MDM34)
6. Cytidine triphosphate + PA(10:0/20:1(11Z)) + Hydrogen Ion => CDP-DG(10:0/20:1(11Z)) + Pyrophosphate; catalysed by Phosphatidate cytidylyltransferase (CDS1, TAM41); EC 2.7.7.41
7. CDP-DG(10:0/20:1(11Z)) + Glycerol 3-phosphate => Cytidine monophosphate + PGP(10:0/20:1(11Z)) + Hydrogen Ion; catalysed by CDP-diacylglycerol--glycerol-3-phosphate 3-phosphatidyltransferase (PGS1); EC 2.7.8.5
8. Water + PGP(10:0/20:1(11Z)) => PG(10:0/20:1(11Z)) + Phosphate; catalysed by Phosphatidylglycerophosphatase GEP4, mitochondrial (GEP4); EC 3.1.3.27
9. PG(10:0/20:1(11Z)) + CDP-DG(20:1(13Z)/20:1(13Z)) => Cytidine monophosphate + CL(10:0/20:1(11Z)/20:1(13Z)/20:1(13Z)) + Hydrogen Ion; catalysed by Cardiolipin synthase (CMP-forming) (CRD1); EC 2.7.8.41
10. CL(10:0/20:1(11Z)/20:1(13Z)/20:1(13Z)) => CL(10:0/20:1(11Z)/20:1(13Z)/20:1(13Z)) (the change is not specified)
11. CL(10:0/20:1(11Z)/20:1(13Z)/20:1(13Z)) => 1-MLCL(0:0/16:0/16:0/16:0); catalysed by lipase Cldp1 (CENPK1137D_3078)
12. 1-MLCL(0:0/16:0/16:0/16:0) => 2-MLCL(16:0/16:0/16:0/0:0)
13. 2-MLCL(16:0/16:0/16:0/0:0) => 2-MLCL(16:0/16:0/16:0/0:0) (the change is not specified)
14. 2-MLCL(16:0/16:0/16:0/0:0) => CL(10:0/20:1(11Z)/20:1(13Z)/20:1(13Z)); catalysed by transacylase Taz1p (CENPK1137D_1833)

## Proteins
Glycerol-3-phosphate O-acyltransferase 2 (GPT2, P36148); Glycerol-3-phosphate O-acyltransferase 1 (SCT1, P32784); acyl-CoA:lyso-phospholipid acyltransferase (ALE1, Q08548); Probable 1-acyl-sn-glycerol-3-phosphate acyltransferase (SLC1, P33333); Lipase 4 (TGL4, P36165); Lysophosphatidic acid:oleoyl-CoA acyltransferase 1 (LOA1, Q06508); Lipase 5 (TGL5, Q12043); CDP-diacylglycerol--glycerol-3-phosphate 3-phosphatidyltransferase (PGS1, P25578); Phosphatidate cytidylyltransferase, mitochondrial (TAM41, P53230); Phosphatidylglycerophosphatase GEP4, mitochondrial (GEP4, P38812); Protein UPS1, mitochondrial (UPS1, Q05776); Mitochondrial distribution and morphology protein 34 (MDM34, P53083); Phosphatidate cytidylyltransferase (CDS1, P38221); Mitochondrial distribution and morphology protein 35 (MDM35, O60200); Maintenance of mitochondrial morphology protein 1 (MMM1, P41800); Mitochondrial distribution and morphology protein 10 (MDM10, P18409); Mitochondrial distribution and morphology protein 12 (MDM12, Q92328); Cardiolipin synthase (CMP-forming) (CRD1, Q07560); lipase Cldp1 (CENPK1137D_3078, N1P9W4); transacylase Taz1p (CENPK1137D_1833, N1NWI7)

## Metabolites
(2E)-Hexadecenoyl-CoA; 1-MLCL(0:0/16:0/16:0/16:0); 1-palmitoylglycerol 3-phosphate; 2-MLCL(16:0/16:0/16:0/0:0); CDP-DG(10:0/20:1(11Z)); CDP-DG(20:1(13Z)/20:1(13Z)); CL(10:0/20:1(11Z)/20:1(13Z)/20:1(13Z)); Coenzyme A; Cytidine monophosphate; Cytidine triphosphate; Glycerol 3-phosphate; Glycerone phosphate; Hydrogen Ion; NADP; NADPH; PA(10:0/20:1(11Z)); PG(10:0/20:1(11Z)); PGP(10:0/20:1(11Z)); Palmityl-CoA; Phosphate; Pyrophosphate; Water

## Summary
The biosynthesis of cardiolipin (CL) begins in the endoplasmic reticulum. Glycerone phosphate interacts with an NADPH resulting in the release of NADP and glycerol 3-phosphate. Glycerol 3-phosphate reacts with glycerol-3-phosphate O-acyltransferase resulting in the release of 1-acyl-sn-glycerol 3-phosphate (lysophosphatidic acid or LysoPA). The resulting compound reacts with an acyl-CoA via lysophosphatidate acyltransferase, resulting in the release of a phosphatidic acid (PA or 1,2-diacyl-sn-glycerol 3-phosphate). Phosphatidic acid is transported to the mitochondrial outer membrane. Once in, it gets transported into the mitochondrial inner membrane. The phosphatidic acid reacts with cytidine triphosphate through a phosphatidate cytidyltransferase resulting in the release of a CDP-diacylglycerol (CDP-DG). The resulting compound reacts with a glycerol 3-phosphate through a CDP-diacylglycerol-glycerol-3-phosphate 3-phosphatidyltransferase resulting in the release of cytidine monophosphate and phosphatidylglycerophosphate (PGP). PGP reacts with phosphatidylglycerophosphatase GEP4 resulting in the release of phosphatidylglycerol (PG). PG reacts with a CDP-DG through a cardiolipin synthase resulting in the release of CL and cytidine monophosphate. Cardiolipin remodelling begins with the removal of an acyl chain to form 1-monolysocardiolipin (1-MLCL) via the lipase Cld1p. This is followed by the enzyme Taz1p transferring an acyl chain from a phospholipid (e.g. phosphatidylcholine) to reform cardiolipin.

Pathway: Cardiolipin Biosynthesis CL(10:0/20:1(11Z)/20:1(13Z)/20:1(13Z)) (SMP0005037, PW005835)